# Vancomycin resistance - Salmonella enterica subsp. enterica serovar Agona SL483
KEGG pathway sea01502
Organism: Salmonella enterica subsp. enterica serovar Agona SL483 (Prokaryotes > Bacteria > Enterobacteria > Salmonella)
Derived from the reference map by orthology, which does not show that the pathway is active here.
Class: Human Diseases > Drug resistance: antimicrobial

Genes
SeAg_B1561: Svh [K08641; EC 3.4.13.22]
ddlB (SeAg_B0147): D-alanine--D-alanine ligase
SeAg_B0416: D-alanine--D-alanine ligase [K01921; EC 6.3.2.4]
alr (SeAg_B1331): alanine racemase [K01775; EC 5.1.1.1]
alr (SeAg_B4504): alanine racemase [K01775; EC 5.1.1.1]
murF (SeAg_B0141): UDP-N-acetylmuramoyl-tripeptide--D-alanyl-D-alanine ligase [K01929; EC 6.3.2.10]
mraY (SeAg_B0142): phospho-N-acetylmuramoyl-pentapeptide-transferase [K01000; EC 2.7.8.13]
murG (SeAg_B0145): undecaprenyldiphospho-muramoylpentapeptide beta-N-acetylglucosaminyltransferase [K02563; EC 2.4.1.227]
